One subsystem of PlantCoreMetabolism v1.3.0 (Toepfer-Lab/cobramod), a genome-scale metabolic model of an organism or community that the file does not name: 6 reactions.

1. ARGINASE-RXN:Arginase, EC 3.5.3.1
   L-Arginine + H2O => L-ORNITHINE + Urea  (mitochondrion)

2. ORNITHINE-GLU-AMINOTRANSFORASE-RXN:Ornithine--oxo-acid aminotransferase, EC 2.6.1.13
   2-KETOGLUTARATE + L-ORNITHINE <=> L GLUTAMATE GAMMA SEMIALDEHYDE + L-Glutamate  (mitochondrion)

3. SPONTPRO-RXN:NIL
   L GLUTAMATE GAMMA SEMIALDEHYDE <=> H+ + L-DELTA-PYRROLINE_5-CARBOXYLATE + H2O  (mitochondrion)

4. ORNCARBAMTRANSFER-RXN:Ornithine carbamoyltransferase, EC 2.1.3.3
   L-ORNITHINE + CARBAMOYL-P <=> H+ + Pi + L-CITRULLINE  (plastid)

5. GLUTKIN-RXN:Glutamate 5-kinase, EC 2.7.2.11
   0.65 ATP + L-Glutamate + 0.35 aATP => 0.76 H+ + 0.91 L-GLUTAMATE-5-P + 0.09 aL-GLUTAMATE-5-P_c + 0.5 ADP + 0.5 aADP  (cytoplasm)

6. SPONTPRO-RXN:NIL
   L-GLUTAMATE-GAMMA-SEMIALDEHYDE_c <=> L-DELTA1-PYRROLINE-5-CARBOXYLATE_c + H2O  (cytoplasm)

Subsystem: citrullinebiosynthesis